Pathway: Microbial metabolism in diverse environments - Fervidibacillus halotolerans
KEGG pathway fhl01120
Organism: Fervidibacillus halotolerans (Prokaryotes > Bacteria > Bacilli > Fervidibacillus)
Genes are placed on KEGG's reference pathway by orthology. The organism may not use every step.
Only part of this genome's gene assignments is listed here.
Class: Pathway map

[Pentose phosphate pathway, non-oxidative phase, fructose-6P => ribose-5P (module M00007, complete in this genome)]
1) D-Fructose 6-phosphate + D-Glyceraldehyde 3-phosphate <=> D-Erythrose 4-phosphate + D-Xylulose 5-phosphate (R01067, EC 2.2.1.1). Catalysed by transketolase: tkt (OE105_05185).
2) D-Erythrose 4-phosphate + D-Fructose 6-phosphate <=> Sedoheptulose 7-phosphate + D-Glyceraldehyde 3-phosphate. Sedoheptulose 7-phosphate + D-Glyceraldehyde 3-phosphate <=> D-Erythrose 4-phosphate + D-Fructose 6-phosphate (R08575, EC 2.2.1.2). Catalysed by transaldolase: fsa (OE105_11575).
3) Sedoheptulose 7-phosphate + D-Glyceraldehyde 3-phosphate <=> D-Ribose 5-phosphate + D-Xylulose 5-phosphate (R01641, EC 2.2.1.1). Catalysed by transketolase: tkt.
4) D-Xylulose 5-phosphate <=> D-Ribulose 5-phosphate. D-Ribulose 5-phosphate <=> D-Xylulose 5-phosphate (R01529, EC 5.1.3.1). Catalysed by ribulose-phosphate 3-epimerase: rpe (OE105_05995).
5) D-Ribulose 5-phosphate <=> D-Ribose 5-phosphate. D-Ribose 5-phosphate <=> D-Ribulose 5-phosphate (R01056, EC 5.3.1.6). Catalysed by ribose 5-phosphate isomerase B: rpiB (OE105_11510).

[Reductive pentose phosphate cycle (Calvin cycle) (module M00165, partly present)]
1) CO2 + D-Ribulose 1,5-bisphosphate <=> 3-Phospho-D-glycerate. Reaction R00024.
2) 3-Phospho-D-glycerate <=> 3-Phospho-D-glyceroyl phosphate. ATP + 3-Phospho-D-glycerate <=> ADP + 3-Phospho-D-glyceroyl phosphate (R01512, EC 2.7.2.3). Catalysed by phosphoglycerate kinase: OE105_10160.
3) 3-Phospho-D-glyceroyl phosphate <=> D-Glyceraldehyde 3-phosphate. D-Glyceraldehyde 3-phosphate + Orthophosphate + NAD+ <=> 3-Phospho-D-glyceroyl phosphate + NADH + H+ (R01061, EC 1.2.1.12, 1.2.1.59). Catalysed by glyceraldehyde 3-phosphate dehydrogenase (phosphorylating): gap (OE105_10165); glyceraldehyde-3-phosphate dehydrogenase (NAD(P)+) (phosphorylating): OE105_08455. Alternatively: D-Glyceraldehyde 3-phosphate + Orthophosphate + NADP+ <=> 3-Phospho-D-glyceroyl phosphate + NADPH + H+ (R01063, EC 1.2.1.59). Catalysed by glyceraldehyde-3-phosphate dehydrogenase (NAD(P)+) (phosphorylating): OE105_08455.
4) D-Glyceraldehyde 3-phosphate <=> Glycerone phosphate (R01015, EC 5.3.1.1). Catalysed by triosephosphate isomerase (TIM): tpiA (OE105_10155).
5) D-Glyceraldehyde 3-phosphate + Glycerone phosphate <=> D-Fructose 1,6-bisphosphate. D-Fructose 1,6-bisphosphate <=> Glycerone phosphate + D-Glyceraldehyde 3-phosphate (R01068, EC 4.1.2.13). Catalysed by fructose-bisphosphate aldolase, class II: OE105_11580.
6) D-Fructose 1,6-bisphosphate <=> D-Fructose 6-phosphate. D-Fructose 1,6-bisphosphate + H2O <=> D-Fructose 6-phosphate + Orthophosphate (R00762, EC 3.1.3.11). Catalysed by fructose-1,6-bisphosphatase II: glpX (OE105_11565).
7) D-Fructose 6-phosphate + D-Glyceraldehyde 3-phosphate <=> D-Erythrose 4-phosphate + D-Xylulose 5-phosphate. Reaction R01067 (tkt), as in step 1 of module M00007.
8) D-Erythrose 4-phosphate + Glycerone phosphate <=> Sedoheptulose 1,7-bisphosphate. Sedoheptulose 1,7-bisphosphate <=> Glycerone phosphate + D-Erythrose 4-phosphate (R01829, EC 4.1.2.13). Catalysed by fructose-bisphosphate aldolase, class II: OE105_11580.
9) From the product of step 7: D-Erythrose 4-phosphate + D-Fructose 6-phosphate <=> Sedoheptulose 7-phosphate + D-Glyceraldehyde 3-phosphate. Reaction R08575 (fsa), as in step 2 of module M00007.
10) From the product of step 8: Sedoheptulose 1,7-bisphosphate <=> Sedoheptulose 7-phosphate. Reaction R01845.
11) Sedoheptulose 7-phosphate + D-Glyceraldehyde 3-phosphate <=> D-Ribose 5-phosphate + D-Xylulose 5-phosphate. Reaction R01641 (tkt), as in step 3 of module M00007.
12) D-Ribose 5-phosphate <=> D-Ribulose 5-phosphate. Reaction R01056 (rpiB), as in step 5 of module M00007.
13) From the product of step 11: D-Xylulose 5-phosphate <=> D-Ribulose 5-phosphate. Reaction R01529 (rpe), as in step 4 of module M00007.
14) D-Ribulose 5-phosphate <=> D-Ribulose 1,5-bisphosphate. Reaction R01523.

[Pentose phosphate pathway (Pentose phosphate cycle) (module M00004, partly present)]
1) beta-D-Glucose 6-phosphate <=> D-Glucono-1,5-lactone 6-phosphate. beta-D-Glucose 6-phosphate + NADP+ <=> D-Glucono-1,5-lactone 6-phosphate + NADPH + H+ (R02736, EC 1.1.1.363, 1.1.1.49). Catalysed by glucose-6-phosphate 1-dehydrogenase: zwf (OE105_07010). Alternatively: beta-D-Glucose 6-phosphate + NAD+ <=> D-Glucono-1,5-lactone 6-phosphate + NADH + H+ (R10907, EC 1.1.1.363). Catalysed by glucose-6-phosphate 1-dehydrogenase: zwf.
2) D-Glucono-1,5-lactone 6-phosphate <=> 6-Phospho-D-gluconate. Reaction R02035.
3) 6-Phospho-D-gluconate <=> D-Ribulose 5-phosphate. 6-Phospho-D-gluconate + NADP+ <=> D-Ribulose 5-phosphate + CO2 + NADPH + H+ (R01528, EC 1.1.1.44). Catalysed by 6-phosphogluconate dehydrogenase: gndA (OE105_12985). Alternatively: 6-Phospho-D-gluconate + NAD+ <=> D-Ribulose 5-phosphate + CO2 + NADH + H+ (R10221, EC 1.1.1.343). Catalysed by 6-phosphogluconate dehydrogenase: gndA.
4) D-Ribulose 5-phosphate <=> D-Xylulose 5-phosphate. Reaction R01529 (rpe), as in step 4 of module M00007.
5) From the product of step 3: D-Ribulose 5-phosphate <=> D-Ribose 5-phosphate. Reaction R01056 (rpiB), as in step 5 of module M00007.
6) D-Ribose 5-phosphate + D-Xylulose 5-phosphate <=> Sedoheptulose 7-phosphate + D-Glyceraldehyde 3-phosphate. Reaction R01641 (tkt), as in step 3 of module M00007.
7) Sedoheptulose 7-phosphate + D-Glyceraldehyde 3-phosphate <=> D-Erythrose 4-phosphate + D-Fructose 6-phosphate. Reaction R08575 (fsa), as in step 2 of module M00007.
8) D-Erythrose 4-phosphate + D-Xylulose 5-phosphate <=> D-Fructose 6-phosphate + D-Glyceraldehyde 3-phosphate. Reaction R01067 (tkt), as in step 1 of module M00007.
9) D-Fructose 6-phosphate <=> alpha-D-Glucose 6-phosphate. alpha-D-Glucose 6-phosphate <=> D-Fructose 6-phosphate (R13199, EC 5.3.1.9). Catalysed by glucose-6-phosphate isomerase: OE105_09465.
10) alpha-D-Glucose 6-phosphate <=> beta-D-Glucose 6-phosphate (R02739, EC 5.3.1.9). Catalysed by glucose-6-phosphate isomerase: OE105_09465.

[Reductive citrate cycle (Arnon-Buchanan cycle) (module M00173, partly present)]
1) Acetyl-CoA <=> Pyruvate. 2 Reduced ferredoxin + Acetyl-CoA + CO2 + 2 H+ <=> 2 Oxidized ferredoxin + Pyruvate + CoA (R01196, EC 1.2.7.11). Catalysed by 2-oxoglutarate/2-oxoacid ferredoxin oxidoreductase subunit alpha: OE105_05295; 2-oxoglutarate/2-oxoacid ferredoxin oxidoreductase subunit beta: OE105_05290.
2) Pyruvate <=> Phosphoenolpyruvate. Reaction R00199 or R00206.
3) Phosphoenolpyruvate <=> Oxaloacetate. Reaction R00345.
  Alternative to steps 2-3: Pyruvate <=> Oxaloacetate. ATP + Pyruvate + HCO3- <=> ADP + Orthophosphate + Oxaloacetate (R00344, EC 6.4.1.1). Catalysed by pyruvate carboxylase: pyc (OE105_03785).
4) Oxaloacetate <=> (S)-Malate. (S)-Malate + NAD+ <=> Oxaloacetate + NADH + H+ (R00342, EC 1.1.1.37). Catalysed by malate dehydrogenase: mdh (OE105_08495).
5) (S)-Malate <=> Fumarate. (S)-Malate <=> Fumarate + H2O (R01082, EC 4.2.1.2). Catalysed by fumarate hydratase, class II: fumC (OE105_00075).
6) Fumarate <=> Succinate. Quinone + Succinate <=> Hydroquinone + Fumarate (R02164, EC 1.3.5.1). Catalysed by succinate dehydrogenase flavoprotein subunit: sdhA (OE105_08265); succinate dehydrogenase iron-sulfur subunit: sdhB (OE105_08260).
7) Succinate <=> Succinyl-CoA. ATP + Succinate + CoA <=> ADP + Orthophosphate + Succinyl-CoA (R00405, EC 6.2.1.5). Catalysed by succinyl-CoA synthetase alpha subunit: sucD (OE105_05800); succinyl-CoA synthetase beta subunit: sucC (OE105_05805).
8) Succinyl-CoA <=> 2-Oxoglutarate. 2 Reduced ferredoxin + Succinyl-CoA + CO2 + 2 H+ <=> 2 Oxidized ferredoxin + 2-Oxoglutarate + CoA (R01197, EC 1.2.7.11, 1.2.7.3). Catalysed by 2-oxoglutarate/2-oxoacid ferredoxin oxidoreductase subunit alpha: OE105_05295; 2-oxoglutarate/2-oxoacid ferredoxin oxidoreductase subunit beta: OE105_05290.
9) 2-Oxoglutarate <=> Isocitrate. Isocitrate + NADP+ <=> 2-Oxoglutarate + CO2 + NADPH + H+ (R00267, EC 1.1.1.42). Catalysed by isocitrate dehydrogenase: icd (OE105_08500).
10) Isocitrate <=> cis-Aconitate. Isocitrate <=> cis-Aconitate + H2O (R01900, EC 4.2.1.3). Catalysed by aconitate hydratase A / 2-methylisocitrate dehydratase: acnA (OE105_04975).
11) cis-Aconitate <=> Citrate. Citrate <=> cis-Aconitate + H2O (R01325, EC 4.2.1.3). Catalysed by aconitate hydratase A / 2-methylisocitrate dehydratase: acnA.
12) Citrate <=> (3S)-Citryl-CoA. Reaction R01322.
13) (3S)-Citryl-CoA <=> Oxaloacetate + Acetyl-CoA. Reaction R00354.

[Further reactions]
  Acetyl-CoA <=> Malonyl-CoA. ATP + Acetyl-CoA + HCO3- <=> ADP + Orthophosphate + Malonyl-CoA (R00742, EC 6.4.1.2). Catalysed by acetyl-CoA carboxylase, biotin carboxylase subunit: accC (OE105_07175); acetyl-CoA carboxylase carboxyl transferase subunit alpha: accA (OE105_08530); acetyl-CoA carboxylase carboxyl transferase subunit beta: accD (OE105_08535); acetyl-CoA carboxylase biotin carboxyl carrier protein: OE105_06235.
  3-Hydroxypropionyl-CoA <=> Propenoyl-CoA. 3-Hydroxypropionyl-CoA <=> Propenoyl-CoA + H2O (R03045, EC 4.2.1.116, 4.2.1.17). Catalysed by enoyl-CoA hydratase: OE105_09655; 3-hydroxypropionyl-coenzyme A dehydratase: OE105_10870.
  (S)-Methylmalonyl-CoA <=> (R)-Methylmalonyl-CoA. (R)-Methylmalonyl-CoA <=> (S)-Methylmalonyl-CoA (R02765, EC 5.1.99.1). Catalysed by methylmalonyl-CoA/ethylmalonyl-CoA epimerase: mce (OE105_07035).
  Crotonoyl-CoA <=> (S)-3-Hydroxybutanoyl-CoA. (S)-3-Hydroxybutanoyl-CoA <=> Crotonoyl-CoA + H2O (R03026, EC 4.2.1.17). Catalysed by enoyl-CoA hydratase: OE105_09655; enoyl-CoA hydratase: OE105_08305.
  (S)-3-Hydroxybutanoyl-CoA <=> Acetoacetyl-CoA. (S)-3-Hydroxybutanoyl-CoA + NAD+ <=> Acetoacetyl-CoA + NADH + H+ (R01975, EC 1.1.1.35). Catalysed by 3-hydroxyacyl-CoA dehydrogenase: OE105_00220; 3-hydroxyacyl-CoA dehydrogenase: OE105_10030.
  Acetoacetyl-CoA <=> Acetyl-CoA. 2 Acetyl-CoA <=> CoA + Acetoacetyl-CoA (R00238, EC 2.3.1.16, 2.3.1.9). Catalysed by acetyl-CoA C-acetyltransferase: OE105_11630; acetyl-CoA acyltransferase: OE105_10025, OE105_10900.
  Catechol <=> 2-Hydroxymuconate semialdehyde. Catechol + Oxygen <=> 2-Hydroxymuconate semialdehyde (R00816, EC 1.13.11.2). Catalysed by catechol 2,3-dioxygenase: OE105_08765.
  Acetaldehyde <=> Acetyl-CoA. Acetaldehyde + CoA + NAD+ <=> Acetyl-CoA + NADH + H+ (R00228, EC 1.2.1.10). Catalysed by acetaldehyde dehydrogenase / alcohol dehydrogenase: adhE (OE105_00915).
  4-Methylcatechol <=> 2-Hydroxy-5-methyl-cis,cis-muconic semialdehyde. 4-Methylcatechol + Oxygen <=> 2-Hydroxy-5-methyl-cis,cis-muconic semialdehyde (R05295, EC 1.13.11.2). Catalysed by catechol 2,3-dioxygenase: OE105_08765.
  (2S)-Ethylmalonyl-CoA <=> (2R)-Ethylmalonyl-CoA (R09979, EC 5.1.99.1). Catalysed by methylmalonyl-CoA/ethylmalonyl-CoA epimerase: mce.
  Oxaloacetate + Acetyl-CoA <=> Citrate. Citrate + CoA <=> Acetyl-CoA + H2O + Oxaloacetate (R00351, EC 2.3.3.5). Catalysed by 2-methylcitrate synthase: citZ (OE105_08505).
  Isocitrate <=> Oxalosuccinate. Isocitrate + NADP+ <=> Oxalosuccinate + NADPH + H+ (R01899, EC 1.1.1.42). Catalysed by isocitrate dehydrogenase: icd.
  Oxalosuccinate <=> 2-Oxoglutarate. Oxalosuccinate <=> 2-Oxoglutarate + CO2 (R00268, EC 1.1.1.42). Catalysed by isocitrate dehydrogenase: icd.
  2-Oxoglutarate <=> L-Glutamate. L-Glutamate + NADP+ + H2O <=> 2-Oxoglutarate + Ammonia + NADPH + H+ (R00248, EC 1.4.1.13). Catalysed by glutamate synthase (NADPH) large chain: gltB (OE105_02275).
  L-Lysine <=> D-Lysine (R00460, EC 5.1.1.10). Catalysed by amino-acid racemase: OE105_01525.
  2-Phospho-D-glycerate <=> Phosphoenolpyruvate. 2-Phospho-D-glycerate <=> Phosphoenolpyruvate + H2O (R00658, EC 4.2.1.11). Catalysed by enolase 1/2/3: eno (OE105_10145).
  Phenylacetyl-CoA <=> 2-(1,2-Epoxy-1,2-dihydrophenyl)acetyl-CoA. Phenylacetyl-CoA + Oxygen + NADPH + H+ <=> 2-(1,2-Epoxy-1,2-dihydrophenyl)acetyl-CoA + H2O + NADP+ (R09838, EC 1.14.13.149). Catalysed by ring-1,2-phenylacetyl-CoA epoxidase subunit PaaA: paaG (OE105_09680); ring-1,2-phenylacetyl-CoA epoxidase subunit PaaB: paaB (OE105_09675); ring-1,2-phenylacetyl-CoA epoxidase subunit PaaC: paaC (OE105_09670); ring-1,2-phenylacetyl-CoA epoxidase subunit PaaD: paaJ (OE105_09665).
  5-Carboxy-2-pentenoyl-CoA <=> (3S)-3-Hydroxyadipyl-CoA. 5-Carboxy-2-pentenoyl-CoA + H2O <=> (3S)-3-Hydroxyadipyl-CoA (R06942, EC 4.2.1.17). Catalysed by enoyl-CoA hydratase: OE105_09655.
  (3S)-3-Hydroxyadipyl-CoA <=> 3-Oxoadipyl-CoA. (3S)-3-Hydroxyadipyl-CoA + NAD+ <=> 3-Oxoadipyl-CoA + NADH + H+ (R06941, EC 1.1.1.157, 1.1.1.35). Catalysed by 3-hydroxyacyl-CoA dehydrogenase: OE105_00220; 3-hydroxybutyryl-CoA dehydrogenase: OE105_11625.
  3-Oxoadipyl-CoA <=> Succinyl-CoA. Succinyl-CoA + Acetyl-CoA <=> CoA + 3-Oxoadipyl-CoA (R00829, EC 2.3.1.16). Catalysed by acetyl-CoA acyltransferase: OE105_10025, OE105_10900.
  Acetyl phosphate <=> Acetyl-CoA. Acetyl-CoA + Orthophosphate <=> CoA + Acetyl phosphate (R00230, EC 2.3.1.8). Catalysed by phosphate acetyltransferase: pta (OE105_11690).
  Acetate <=> Acetyl-CoA. ATP + Acetate + CoA <=> AMP + Diphosphate + Acetyl-CoA (R00235, EC 6.2.1.1). Catalysed by acetyl-CoA synthetase: OE105_00855, OE105_03485, acsA (OE105_08865).
  Formate + Tetrahydrofolate <=> 10-Formyltetrahydrofolate. Tetrahydrofolate + Formate + ATP <=> ADP + Orthophosphate + 10-Formyltetrahydrofolate (R00943, EC 6.3.4.3). Catalysed by formate--tetrahydrofolate ligase: OE105_03875.
  10-Formyltetrahydrofolate <=> 5,10-Methenyltetrahydrofolate. 5,10-Methenyltetrahydrofolate + H2O <=> 10-Formyltetrahydrofolate + H+ (R01655, EC 3.5.4.9). Catalysed by methylenetetrahydrofolate dehydrogenase (NADP+) / methenyltetrahydrofolate cyclohydrolase: folD (OE105_07160).
  5,10-Methenyltetrahydrofolate <=> 5,10-Methylenetetrahydrofolate. 5,10-Methylenetetrahydrofolate + NADP+ <=> 5,10-Methenyltetrahydrofolate + NADPH (R01220, EC 1.5.1.5). Catalysed by methylenetetrahydrofolate dehydrogenase (NADP+) / methenyltetrahydrofolate cyclohydrolase: folD.
  (2R)-3-Sulfolactate <=> 3-Sulfopyruvate. (2R)-3-Sulfolactate + NAD+ <=> 3-Sulfopyruvate + NADH + H+ (R07136, EC 1.1.1.37). Catalysed by malate dehydrogenase: mdh.
  4-Phospho-L-aspartate <=> L-Aspartate 4-semialdehyde. L-Aspartate 4-semialdehyde + Orthophosphate + NADP+ <=> 4-Phospho-L-aspartate + NADPH + H+ (R02291, EC 1.2.1.11). Catalysed by aspartate-semialdehyde dehydrogenase: asd (OE105_05465).
  2-Hydroxy-5-carboxymethylmuconate semialdehyde <=> 5-Carboxymethyl-2-hydroxymuconate. 2-Hydroxy-5-carboxymethylmuconate semialdehyde + NAD+ + H2O <=> 5-Carboxymethyl-2-hydroxymuconate + NADH + H+ (R04418, EC 1.2.1.60). Catalysed by 5-carboxymethyl-2-hydroxymuconic-semialdehyde dehydrogenase: hpaE (OE105_04740).
  Ascorbate <=> L-Ascorbate 6-phosphate. Protein N(pi)-phospho-L-histidine + Ascorbate <=> Protein histidine + L-Ascorbate 6-phosphate (R07671, EC 2.7.1.194). Catalysed by ascorbate PTS system EIIB component: OE105_03190.
  D-Fructose 6-phosphate <=> D-Fructose 1,6-bisphosphate. ATP + D-Fructose 6-phosphate <=> ADP + D-Fructose 1,6-bisphosphate (R00756, EC 2.7.1.11). Catalysed by 6-phosphofructokinase 1: pfkA (OE105_08525).
  Oxaloacetate <=> Phosphoenolpyruvate. ATP + Oxaloacetate <=> ADP + Phosphoenolpyruvate + CO2 (R00341, EC 4.1.1.49). Catalysed by phosphoenolpyruvate carboxykinase (ATP): pckA (OE105_09130).
  (Z)-But-2-ene-1,2,3-tricarboxylate <=> (2S,3R)-3-Hydroxybutane-1,2,3-tricarboxylate. (2S,3R)-3-Hydroxybutane-1,2,3-tricarboxylate <=> (Z)-But-2-ene-1,2,3-tricarboxylate + H2O (R04425, EC 4.2.1.99). Catalysed by aconitate hydratase A / 2-methylisocitrate dehydratase: acnA.
  Acetaldehyde <=> Acetate. Acetaldehyde + NAD+ + H2O <=> Acetate + NADH + H+ (R00710, EC 1.2.1.3). Catalysed by aldehyde dehydrogenase (NAD+): OE105_01900.
  Pyruvate <=> Phosphoenolpyruvate. ATP + Pyruvate <=> ADP + Phosphoenolpyruvate (R00200, EC 2.7.1.40). Catalysed by pyruvate kinase: pyk (OE105_08520).
  Pyruvate <=> Acetyl-CoA. Pyruvate + CoA + NAD+ <=> Acetyl-CoA + CO2 + NADH + H+ (R00209, EC 1.2.1.104). Catalysed by pyruvate dehydrogenase E1 component subunit alpha: pdhA (OE105_03695); pyruvate dehydrogenase E1 component subunit beta: OE105_03700; dihydrolipoyl dehydrogenase: lpdA (OE105_03710), lpdA (OE105_07080); pyruvate dehydrogenase E2 component (dihydrolipoyllysine-residue acetyltransferase): OE105_03705.
  Pyruvate <=> Acetyl-CoA. Acetyl-CoA + Formate <=> CoA + Pyruvate (R00212, EC 2.3.1.54). Catalysed by formate C-acetyltransferase: pflB (OE105_01055).
  (S)-3-Hydroxybutanoyl-CoA <=> Acetoacetyl-CoA. (S)-3-Hydroxybutanoyl-CoA + NADP+ <=> Acetoacetyl-CoA + NADPH + H+ (R01976, EC 1.1.1.157). Catalysed by 3-hydroxybutyryl-CoA dehydrogenase: OE105_11625.
  L-Glutamate <=> L-Glutamine. 2 L-Glutamate + NADP+ <=> L-Glutamine + 2-Oxoglutarate + NADPH + H+ (R00114, EC 1.4.1.13). Catalysed by glutamate synthase (NADPH) large chain: gltB.
  L-Glutamate <=> 2-Oxoglutarate. L-Glutamate + NAD+ + H2O <=> 2-Oxoglutarate + Ammonia + NADH + H+ (R00243, EC 1.4.1.2). Catalysed by glutamate dehydrogenase: OE105_06720.
  2-Oxoglutarate <=> Succinyl-CoA. 2-Oxoglutarate + CoA + NAD+ <=> Succinyl-CoA + CO2 + NADH + H+ (R08549, EC 1.2.1.105). Catalysed by dihydrolipoyl dehydrogenase: lpdA; 2-oxoglutarate dehydrogenase E2 component (dihydrolipoamide succinyltransferase): odhB (OE105_04045).
  L-Glutamyl-tRNA(Glu) <=> (S)-4-Amino-5-oxopentanoate. L-Glutamyl-tRNA(Glu) + NADPH + H+ <=> (S)-4-Amino-5-oxopentanoate + tRNA(Glu) + NADP+ (R04109, EC 1.2.1.70). Catalysed by glutamyl-tRNA reductase: hemA (OE105_08165).
  (S)-4-Amino-5-oxopentanoate <=> 5-Aminolevulinate. 5-Aminolevulinate <=> (S)-4-Amino-5-oxopentanoate (R02272, EC 5.4.3.8). Catalysed by glutamate-1-semialdehyde 2,1-aminomutase: OE105_02150, hemL (OE105_08130).
  5-Aminolevulinate <=> Porphobilinogen. 2 5-Aminolevulinate <=> Porphobilinogen + 2 H2O (R00036, EC 4.2.1.24). Catalysed by porphobilinogen synthase: hemB (OE105_08135).
  Porphobilinogen <=> Hydroxymethylbilane. 4 Porphobilinogen + H2O <=> Hydroxymethylbilane + 4 Ammonia (R00084, EC 2.5.1.61). Catalysed by hydroxymethylbilane synthase: hemC (OE105_08145).
  Glycerone phosphate <=> Methylglyoxal. Glycerone phosphate <=> Methylglyoxal + Orthophosphate (R01016, EC 4.2.3.3). Catalysed by methylglyoxal synthase: mgsA (OE105_06485).
  D-Lysine <=> 6-Amino-2-oxohexanoate. D-Lysine + 2-Oxo acid <=> 6-Amino-2-oxohexanoate + D-Amino acid (R02851, EC 2.6.1.21). Catalysed by D-alanine transaminase: dat (OE105_09030).
  L-Serine <=> O-Acetyl-L-serine. L-Serine + Acetyl-CoA <=> O-Acetyl-L-serine + CoA (R00586, EC 2.3.1.30). Catalysed by serine O-acetyltransferase: cysE (OE105_12640).
  Hydrogen sulfide + O-Acetyl-L-serine <=> Acetate + L-Cysteine. O-Acetyl-L-serine + Hydrogen sulfide <=> L-Cysteine + Acetate (R00897, EC 2.5.1.47). Catalysed by cysteine synthase: cysK (OE105_12535).
  2-Phospho-D-glycerate <=> 3-Phospho-D-glycerate (R01518, EC 5.4.2.11, 5.4.2.12). Catalysed by 2,3-bisphosphoglycerate-dependent phosphoglycerate mutase: OE105_01300; 2,3-bisphosphoglycerate-independent phosphoglycerate mutase: gpmI (OE105_10150).
  alpha-D-Glucose 6-phosphate <=> beta-D-Fructose 6-phosphate (R02740, EC 5.3.1.9). Catalysed by glucose-6-phosphate isomerase: OE105_09465.
  2,3-Dihydroxytoluene <=> 2-Hydroxy-6-keto-2,4-heptadienoate. 2,3-Dihydroxytoluene + Oxygen <=> 2-Hydroxy-6-keto-2,4-heptadienoate (R04089, EC 1.13.11.2). Catalysed by catechol 2,3-dioxygenase: OE105_08765.
  L-Aspartate 4-semialdehyde <=> (2S,4S)-4-Hydroxy-2,3,4,5-tetrahydrodipicolinate. L-Aspartate 4-semialdehyde + Pyruvate <=> (2S,4S)-4-Hydroxy-2,3,4,5-tetrahydrodipicolinate + H2O (R10147, EC 4.3.3.7). Catalysed by 4-hydroxy-tetrahydrodipicolinate synthase: hpaI (OE105_04745), dapA (OE105_05455).
  3-Hydroxypimeloyl-CoA <=> 3-Oxopimeloyl-CoA. 3-Hydroxypimeloyl-CoA + NAD+ <=> 3-Oxopimeloyl-CoA + NADH + H+ (R05305, EC 1.1.1.35). Catalysed by 3-hydroxyacyl-CoA dehydrogenase: OE105_10030.
  3-Oxopimeloyl-CoA <=> Glutaryl-CoA. 3-Oxopimeloyl-CoA + CoA <=> Glutaryl-CoA + Acetyl-CoA (R05586, EC 2.3.1.16). Catalysed by acetyl-CoA acyltransferase: OE105_10025, OE105_10900.
  Ammonia <=> L-Glutamine. ATP + L-Glutamate + Ammonia <=> ADP + Orthophosphate + L-Glutamine (R00253, EC 6.3.1.2). Catalysed by glutamine synthetase: glnA (OE105_05215).
  D-Glucose 1-phosphate <=> UDP-glucose. UTP + D-Glucose 1-phosphate <=> Diphosphate + UDP-glucose (R00289, EC 2.7.7.9). Catalysed by UTP--glucose-1-phosphate uridylyltransferase: galU (OE105_11150).
  Ethanol <=> Acetaldehyde. Ethanol + NAD+ <=> Acetaldehyde + NADH + H+ (R00754, EC 1.1.1.1). Catalysed by acetaldehyde dehydrogenase / alcohol dehydrogenase: adhE.
  D-Fructose 1-phosphate <=> Glycerone phosphate. D-Fructose 1-phosphate <=> Glycerone phosphate + D-Glyceraldehyde (R02568, EC 4.1.2.13). Catalysed by fructose-bisphosphate aldolase, class II: OE105_11580.
  alpha-D-Glucose <=> beta-D-Glucose (R01602, EC 5.1.3.3). Catalysed by aldose 1-epimerase: OE105_13610.
  beta-D-Glucose <=> beta-D-Glucose 6-phosphate. ATP + beta-D-Glucose <=> ADP + beta-D-Glucose 6-phosphate (R01600, EC 2.7.1.2). Catalysed by glucokinase: OE105_07385.
  alpha-D-Glucose <=> alpha-D-Glucose 6-phosphate. ATP + alpha-D-Glucose <=> ADP + alpha-D-Glucose 6-phosphate (R01786, EC 2.7.1.2). Catalysed by glucokinase: OE105_07385.
  D-Glucose 1-phosphate <=> alpha-D-Glucose 6-phosphate (R00959, EC 5.4.2.2). Catalysed by phosphoglucomutase: OE105_13505.
  Butanal <=> Butanoyl-CoA. Butanal + CoA + NAD+ <=> Butanoyl-CoA + NADH + H+ (R01172, EC 1.2.1.10). Catalysed by acetaldehyde dehydrogenase / alcohol dehydrogenase: adhE.
  Butanoyl-CoA <=> Crotonoyl-CoA. Butanoyl-CoA + FAD <=> FADH2 + Crotonoyl-CoA (R01175, EC 1.3.8.1). Catalysed by butyryl-CoA dehydrogenase: OE105_11615.
  L-Homoserine <=> O-Phospho-L-homoserine. ATP + L-Homoserine <=> ADP + O-Phospho-L-homoserine (R01771, EC 2.7.1.39). Catalysed by homoserine kinase: thrB (OE105_10830).
  (S)-Lactate <=> Pyruvate. (S)-Lactate + NAD+ <=> Pyruvate + NADH + H+ (R00703, EC 1.1.1.27). Catalysed by L-lactate dehydrogenase: OE105_09690.
  4-Hydroxyphenylacetate <=> 3,4-Dihydroxyphenylacetate. 4-Hydroxyphenylacetate + Oxygen + NADH + H+ <=> 3,4-Dihydroxyphenylacetate + NAD+ + H2O (R02698, EC 1.14.14.9). Catalysed by 4-hydroxyphenylacetate 3-monooxygenase: hpaB (OE105_04725).
  N-Succinyl-LL-2,6-diaminoheptanedioate <=> LL-2,6-Diaminoheptanedioate. N-Succinyl-LL-2,6-diaminoheptanedioate + H2O <=> Succinate + LL-2,6-Diaminoheptanedioate (R02734, EC 3.5.1.18). Catalysed by succinyl-diaminopimelate desuccinylase: pepV (OE105_09035).
  LL-2,6-Diaminoheptanedioate <=> meso-2,6-Diaminoheptanedioate (R02735, EC 5.1.1.7). Catalysed by diaminopimelate epimerase: dapF (OE105_04010).
  meso-2,6-Diaminoheptanedioate <=> L-Lysine. meso-2,6-Diaminoheptanedioate <=> L-Lysine + CO2 (R00451, EC 4.1.1.20). Catalysed by diaminopimelate decarboxylase: lysA (OE105_06850).
  L-Fuculose 1-phosphate <=> (S)-Lactaldehyde + Glycerone phosphate. L-Fuculose 1-phosphate <=> Glycerone phosphate + (S)-Lactaldehyde (R02262, EC 4.1.2.17). Catalysed by L-fuculose-phosphate aldolase: OE105_00675.
  D-Allose 6-phosphate <=> D-Allulose 6-phosphate (R09030, EC 5.3.1.6). Catalysed by ribose 5-phosphate isomerase B: rpiB.
  7-Methyl-3-oxo-6-octenoyl-CoA <=> 5-Methylhex-4-enoyl-CoA + Acetyl-CoA. 7-Methyl-3-oxo-6-octenoyl-CoA + CoA <=> 5-Methylhex-4-enoyl-CoA + Acetyl-CoA (R08091, EC 2.3.1.16). Catalysed by acetyl-CoA acyltransferase: OE105_10025, OE105_10900.
  (2E)-5-Methylhexa-2,4-dienoyl-CoA <=> 3-Hydroxy-5-methylhex-4-enoyl-CoA. (2E)-5-Methylhexa-2,4-dienoyl-CoA + H2O <=> 3-Hydroxy-5-methylhex-4-enoyl-CoA (R08093, EC 4.2.1.17). Catalysed by enoyl-CoA hydratase: OE105_09655.
  3-Hydroxy-5-methylhex-4-enoyl-CoA <=> 5-Methyl-3-oxo-4-hexenoyl-CoA. 3-Hydroxy-5-methylhex-4-enoyl-CoA + NAD+ <=> 5-Methyl-3-oxo-4-hexenoyl-CoA + NADH + H+ (R08094, EC 1.1.1.35). Catalysed by 3-hydroxyacyl-CoA dehydrogenase: OE105_00220.
  5-Methyl-3-oxo-4-hexenoyl-CoA <=> 3-Methylcrotonyl-CoA. 5-Methyl-3-oxo-4-hexenoyl-CoA + CoA <=> 3-Methylcrotonyl-CoA + Acetyl-CoA (R08095, EC 2.3.1.16). Catalysed by acetyl-CoA acyltransferase: OE105_10025, OE105_10900.
  2,3,4,5-Tetrahydrodipicolinate <=> (2S,4S)-4-Hydroxy-2,3,4,5-tetrahydrodipicolinate. 2,3,4,5-Tetrahydrodipicolinate + NAD+ + H2O <=> (2S,4S)-4-Hydroxy-2,3,4,5-tetrahydrodipicolinate + NADH + H+ (R04198, EC 1.17.1.8). Catalysed by 4-hydroxy-tetrahydrodipicolinate reductase: dapB (OE105_06490).
  2,3,4,5-Tetrahydrodipicolinate <=> (2S,4S)-4-Hydroxy-2,3,4,5-tetrahydrodipicolinate. 2,3,4,5-Tetrahydrodipicolinate + NADP+ + H2O <=> (2S,4S)-4-Hydroxy-2,3,4,5-tetrahydrodipicolinate + NADPH + H+ (R04199, EC 1.17.1.8). Catalysed by 4-hydroxy-tetrahydrodipicolinate reductase: dapB.
  3-Sulfocatechol <=> 2-Hydroxymuconate. 3-Sulfocatechol + Oxygen + H2O <=> 2-Hydroxymuconate + Sulfite (R07795, EC 1.13.11.2). Catalysed by catechol 2,3-dioxygenase: OE105_08765.
  Chloroacetaldehyde <=> Chloroacetic acid. Chloroacetaldehyde + NAD+ + H2O <=> Chloroacetic acid + NADH + H+ (R05286, EC 1.2.1.3). Catalysed by aldehyde dehydrogenase (NAD+): OE105_01900.
  trans-3-Chloro-2-propene-1-ol <=> trans-3-Chloroallyl aldehyde. trans-3-Chloro-2-propene-1-ol + NAD+ <=> trans-3-Chloroallyl aldehyde + NADH + H+ (R05233, EC 1.1.1.1). Catalysed by acetaldehyde dehydrogenase / alcohol dehydrogenase: adhE.
  trans-3-Chloroallyl aldehyde <=> trans-3-Chloroacrylic acid. trans-3-Chloroallyl aldehyde + H2O <=> trans-3-Chloroacrylic acid + 2 H+ (R05237, EC 1.2.1.3). Catalysed by aldehyde dehydrogenase (NAD+): OE105_01900.
  cis-3-Chloro-2-propene-1-ol <=> cis-3-Chloroallyl aldehyde. cis-3-Chloro-2-propene-1-ol + NAD+ <=> cis-3-Chloroallyl aldehyde + NADH + H+ (R05234, EC 1.1.1.1). Catalysed by acetaldehyde dehydrogenase / alcohol dehydrogenase: adhE.
  cis-3-Chloroallyl aldehyde <=> cis-3-Chloroacrylic acid. cis-3-Chloroallyl aldehyde + H2O <=> cis-3-Chloroacrylic acid + 2 H+ (R05238, EC 1.2.1.3). Catalysed by aldehyde dehydrogenase (NAD+): OE105_01900.
  3-Vinylcatechol <=> 2-Hydroxy-6-oxoocta-2,4,7-trienoate. 3-Vinylcatechol + Oxygen <=> 2-Hydroxy-6-oxoocta-2,4,7-trienoate (R05404, EC 1.13.11.2). Catalysed by catechol 2,3-dioxygenase: OE105_08765.
  Benzoylacetyl-CoA <=> Benzoyl-CoA. Benzoylacetyl-CoA + CoA <=> Benzoyl-CoA + Acetyl-CoA (R05506, EC 2.3.1.16). Catalysed by acetyl-CoA acyltransferase: OE105_10025, OE105_10900.
  4-Chlorocatechol <=> 5-Chloro-2-hydroxymuconic semialdehyde. 4-Chlorocatechol + Oxygen <=> 5-Chloro-2-hydroxymuconic semialdehyde (R05406, EC 1.13.11.2). Catalysed by catechol 2,3-dioxygenase: OE105_08765.
  1-Hydroxymethylnaphthalene <=> 1-Naphthaldehyde. 1-Hydroxymethylnaphthalene + NAD+ <=> 1-Naphthaldehyde + NADH + H+ (R06917, EC 1.1.1.1). Catalysed by acetaldehyde dehydrogenase / alcohol dehydrogenase: adhE.
  (2-Naphthyl)methanol <=> 2-Naphthaldehyde. (2-Naphthyl)methanol + NAD+ <=> 2-Naphthaldehyde + NADH + H+ (R06927, EC 1.1.1.1). Catalysed by acetaldehyde dehydrogenase / alcohol dehydrogenase: adhE.
  3,24-Dioxocholest-4-en-26-oyl-CoA <=> 3-Oxochol-4-en-24-oyl-CoA. 3,24-Dioxocholest-4-en-26-oyl-CoA + CoA <=> 3-Oxochol-4-en-24-oyl-CoA + Propanoyl-CoA (R13467, EC 2.3.1.16). Catalysed by acetyl-CoA acyltransferase: OE105_10025, OE105_10900.
  3,22-Dioxochol-4-en-24-oyl-CoA <=> 3-Oxopregnene-20-carboxyl-CoA. 3,22-Dioxochol-4-en-24-oyl-CoA + CoA <=> 3-Oxopregnene-20-carboxyl-CoA + Acetyl-CoA (R13471, EC 2.3.1.16). Catalysed by acetyl-CoA acyltransferase: OE105_10025, OE105_10900.
  3-[(3aS,4S,5R,7aS)-5-Hydroxy-7a-methyl-1-oxooctahydro-1H-inden-4-yl]-3-oxopropanoyl-CoA <=> (3aS,4S,5R,7aS)-5-Hydroxy-7a-methyl-1-oxooctahydro-1H-indene-4-carboxyl-CoA + Acetyl-CoA. 3-[(3aS,4S,5R,7aS)-5-Hydroxy-7a-methyl-1-oxooctahydro-1H-inden-4-yl]-3-oxopropanoyl-CoA + CoA <=> (3aS,4S,5R,7aS)-5-Hydroxy-7a-methyl-1-oxooctahydro-1H-indene-4-carboxyl-CoA + Acetyl-CoA (R13479, EC 2.3.1.16). Catalysed by acetyl-CoA acyltransferase: OE105_10025, OE105_10900.
  9-Carboxy-6-methyl-3,7-dioxononanoyl-CoA <=> 7-Carboxy-4-methyl-5-oxoheptanoyl-CoA. 9-Carboxy-6-methyl-3,7-dioxononanoyl-CoA + CoA <=> 7-Carboxy-4-methyl-5-oxoheptanoyl-CoA + Acetyl-CoA (R13483, EC 2.3.1.16). Catalysed by acetyl-CoA acyltransferase: OE105_10025, OE105_10900.

[Modules complete in this genome]
  Pentose phosphate pathway, non-oxidative phase, fructose-6P => ribose-5P (M00007)
  Phosphate acetyltransferase-acetate kinase pathway, acetyl-CoA => acetate (M00579)
